Arginine and proline metabolism in Bacteroides xylanisolvens XB1A
Subsystem of AGORA 1.03 Bacteroides xylanisolvens XB1A, a genome-scale metabolic model of Bacteroides xylanisolvens XB1A. It holds 19 reactions and 19 genes.

1. N-acetylornithine carbamoyltransferase (ACOCT)
   N(2)-acetyl-L-ornithine + Carbamoyl phosphate → N-Acetyl-L-citrulline + phosphate  (cytosol)
   Genes: 657309.4.peg.3766

2. acetylornithine transaminase (ACOTA), EC 2.6.1.11
   N(2)-acetyl-L-ornithine + 2-Oxoglutarate ⇌ 2-acetamido-5-oxopentanoate + L-glutamate(1-)  (cytosol)
   Genes: 657309.4.peg.3797

3. glutamate 5-kinase (GLU5K), EC 2.7.2.11
   ATP + L-glutamate(1-) → ADP + L-Glutamate 5-phosphate  (cytosol)
   Genes: 657309.4.peg.3768

4. Glutamate-5-semialdehyde dehydrogenase, reversible (G5SDr)
   L-Glutamate 5-phosphate + H+ + NADPH ⇌ L-Glutamate 5-semialdehyde + NADP+ + phosphate  (cytosol)
   Genes: 657309.4.peg.3767

5. ornithine transacetylase (ORNTAC), EC 2.3.1.35
   N(2)-acetyl-L-ornithine + L-glutamate(1-) ⇌ N-acetyl-L-glutamate(2-) + Ornithine  (cytosol)
   Genes: 657309.4.peg.1624

6. acetylglutamate kinase (ACGK), EC 2.7.2.8
   N-acetyl-L-glutamate(2-) + ATP → N-acetyl-L-gamma-glutamyl phosphate(3-) + ADP  (cytosol)
   Genes: 657309.4.peg.1517

7. putative succinylornthine synthesis (hypothetical reaction) (HYPSUCORNS)
   Ornithine + Succinate → H2O + N2-Succinyl-L-ornithine  (cytosol)

8. N-succinyl-L-ornithine transcarbamylase (SUCORNTC)
   Carbamoyl phosphate + N2-Succinyl-L-ornithine → phosphate + N-succinyl-L-citrulline  (cytosol)

9. N-succinyl-L-citrulline desuccinylase (spontaneous) (SUCCITRDSs)
   H2O + N-succinyl-L-citrulline → L-citrulline + H+ + Succinate  (cytosol)

10. arginine decarboxylase (ARGDC), EC 4.1.1.19
   L-argininium(1+) + H+ → agmatinium(2+) + CO2  (cytosol)
   Genes: 657309.4.peg.1516

11. Agmantine deiminase (AGMD)
   agmatinium(2+) + H2O → N-Carbamoylputrescine + Ammonium  (cytosol)
   Genes: 657309.4.peg.4064

12. N-Carbamoylputrescine amidase (NCPTRCA)
   H2O + 2 H+ + N-Carbamoylputrescine → CO2 + Ammonium + Putrescine  (cytosol)
   Genes: 657309.4.peg.4065

13. L-Erythro-4-Hydroxyglutamate:2-Oxoglutarate Aminotransferase (EHGLAT), EC 2.6.1.23
   2-Oxoglutarate + erythro-4-hydroxy-L-glutamate(1-) → 4-hydroxy-2-oxoglutarate(2-) + L-glutamate(1-)  (cytosol)
   Genes: 657309.4.peg.1872 or 657309.4.peg.3470 or 657309.4.peg.3769 or 657309.4.peg.4261 or 657309.4.peg.4557 or 657309.4.peg.4587

14. 2-dehydro-3-deoxy-phosphogluconate aldolase (DDPGA), EC 4.1.3.16, 4.1.3.42
   4-hydroxy-2-oxoglutarate(2-) ⇌ glyoxylate + pyruvate  (cytosol)
   Genes: 657309.4.peg.3915

15. methylthioadenosine nucleosidase (MTAN), EC 3.2.2.16, 3.2.2.9
   5-Methylthioadenosine + H2O → 5-Methylthio-D-ribose + Adenine  (cytosol)
   Genes: 657309.4.peg.2407

16. L-ProlineNADP+ 5-oxidoreductase (P5CRyr)
   NADP+ + L-proline ⇌ 1-Pyrroline-5-carboxylate + 2 H+ + NADPH  (cytosol)
   Genes: 657309.4.peg.3796

17. L-ProlineNAD+ 5-Oxidoreductase (PRO1x), EC 1.5.1.2, 1.5.99.8
   NAD+ + L-proline → 1-Pyrroline-5-carboxylate + 2 H+ + NADH  (cytosol)
   Genes: 657309.4.peg.3796

18. Spermidine acetyltransferase (SPMDAT1), EC 2.3.1.57
   Acetyl-CoA + Spermidine → N(1)-acetylspermidinium(2+) + CoA + H+  (cytosol)
   Genes: 657309.4.peg.4263

19. Spermidine acetyltransferase (N8) (SPMDAT2), EC 2.3.1.57, 2.6.1.29
   Acetyl-CoA + Spermidine → CoA + H+ + N(8)-acetylspermidinium(2+)  (cytosol)
   Genes: 657309.4.peg.4263